Path2Models BMID000000142684: Cyanoamino acid metabolism
Organism: Desulfosporosinus acidiphilus (strain DSM 22704 / JCM 16185 / SJ4)
3 reactions and 5 genes.
The model assigns no subsystems; reactions are grouped by the KEGG pathway of their KEGG reaction, so a group may be only a fragment of its pathway. Arrows are two-way because the pipeline did not curate directions.

- (6R)-5,10-methylenetetrahydrofolate + H2O + glycine <=> L-serine + (6S)-5,6,7,8-tetrahydrofolate in the intracellular. 5,10-Methylenetetrahydrofolate:glycine hydroxymethyltransferase (EC 2.1.2.1), encoded by Desaci_4637 or Desaci_3735.
- NH4(+) + L-aspartate(1-) <=> L-asparagine zwitterion + H2O in the intracellular. L-Asparagine amidohydrolase (EC 3.5.1.1, 3.5.1.38, 3.5.5.4), encoded by Desaci_3174 or Desaci_2201 or Desaci_4175.
- H(+) + diphosphate(3-) + AMP + L-asparagine zwitterion <=> NH4(+) + ATP + L-aspartate(1-) in the intracellular. L-aspartate:ammonia ligase (AMP-forming) (EC 6.3.1.1, 6.3.5.4), encoded by Desaci_2201 or Desaci_3174 or Desaci_4175.

Genes: Desaci_3174, Desaci_2201, Desaci_4175, Desaci_4637, Desaci_3735